Sulfur metabolism in Arcobacter faecis AF1078
Subsystem of EMBL GEMs Arcobacter faecis AF1078, a genome-scale metabolic model of Arcobacter faecis AF1078. It holds 4 reactions and 3 genes.
The model file names no subsystems; reactions are grouped by the subsystem or pathway that their identifiers have in BiGG, VMH, KEGG or MetaCyc, so a group may be only a fragment of its pathway.

1. Adenosine 5'-phosphosulfate reductase; (APSR), EC 1.8.4.10
   Adenosine 5'-phosphosulfate + Reduced thioredoxin => AMP + 2 H+ + Sulfite + Oxidized thioredoxin  (cytosol)
   Genes: WP_026806556.1

2. FMNH2 dependent monooxygenase (FDMOtau)
   Reduced FMN + O2 + Taurine => Aminoacetaldehyde + FMN + H+ + H2O + Sulfite  (cytosol)
   Genes: WP_026806823.1

3. Aminoacetaldehyde oxidation (ALDD31)
   Aminoacetaldehyde + H2O + NAD+ => Glycine + 2 H+ + NADH  (cytosol)
   Genes: WP_026805207.1

4. Sulfite reductase (menaquinol) periplasmic (SULR2pp)
   3 Menaquinol 8 [cytosol] + 2 H+ [periplasm] + Sulfite [periplasm] => 3 Menaquinone 8 [cytosol] + 3 H2O [periplasm] + Hydrogen sulfide [periplasm]